Cardiolipin Biosynthesis CL(12:0/16:0/22:0/22:1(11Z)) (PW007282)

Organism: Saccharomyces cerevisiae S288C
Source: YMDB

Proteins:
Probable 1-acyl-sn-glycerol-3-phosphate acyltransferase (SLC1, YDL052C, P33333); Glycerol-3-phosphate O-acyltransferase 1 (GPT1, YBL011W, P32784); Glycerol-3-phosphate O-acyltransferase 2 (GPT2, YKR067W, P36148); Lysophospholipid acyltransferase (ALE1, YOR175C, Q08548); CDP-diacylglycerol--glycerol-3-phosphate 3-phosphatidyltransferase (PGS1, YCL004W, P25578); Phosphatidate cytidylyltransferase (CDS1, YBR029C, P38221); Cardiolipin synthase (CRD1, YDL142C, Q07560); Lipase 5 (TGL5, YOR081C, Q12043); Lipase 4 (TGL4, YKR089C, P36165); Phosphatidylglycerophosphatase GEP4, mitochondrial (GEP4, YHR100C, P38812); Taz1p (N1NWI7); Cld1p (N1P9W4); Mitochondrial distribution and morphology protein 35 (MDM35, YKL053C-A, O60200); Mitochondrial distribution and morphology protein 10 (MDM10, YAL010C, P18409); Maintenance of mitochondrial morphology protein 1 (MMM1, YLL006W, P41800); Mitochondrial distribution and morphology protein 34 (MDM34, YGL219C, P53083); Phosphatidate cytidylyltransferase, mitochondrial (TAM41, YGR046W, P53230); Protein UPS1, mitochondrial (UPS1, YLR193C, Q05776); Lysophosphatidic acid:oleoyl-CoA acyltransferase 1 (LOA1, YPR139C, Q06508); Mitochondrial distribution and morphology protein 12 (MDM12, YOL009C, Q92328)

Metabolites:
Coenzyme A; Glycerol 3-phosphate; Pyrophosphate; LPA(16:0/0:0); Cytidine triphosphate; Palmityl-CoA; Dihydroxyacetone phosphate; Cytidine monophosphate; NADPH; NADP; hexadec-2-enoyl-CoA; palmitoyl-CoA; hydron; water; phosphate; PA(12:0/16:0); PA(16:0/16:1(9Z)); CL(12:0/16:0/22:0/22:1(11Z)); 1-MLCL(0:0/12:0/16:0/22:0); 2-MLCL(12:0/16:0/22:0/0:0); CDP-DG(12:0/16:0); CDP-DG(16:0/16:0); PGP(16:0/16:0); PG(16:0/16:0); Glycerone phosphate

Reactions of these enzymes among the pathway's metabolites:
1. CDP-DG(16:0/16:0) + Glycerol 3-phosphate => PGP(16:0/16:0) + hydron + Cytidine monophosphate; enzyme: CDP-diacylglycerol--glycerol-3-phosphate 3-phosphatidyltransferase (PGS1)
2. PGP(16:0/16:0) + water => phosphate + PG(16:0/16:0); enzyme: Phosphatidylglycerophosphatase GEP4, mitochondrial (GEP4)
3. PG(16:0/16:0) + CDP-DG(16:0/16:0) => Cytidine monophosphate + Hydrogen Ion + CL(12:0/16:0/22:0/22:1(11Z)); enzyme: Cardiolipin synthase (CRD1)
4. CL(12:0/16:0/22:0/22:1(11Z)) => 1-MLCL(0:0/12:0/16:0/22:0); enzyme: Cld1p (N1P9W4)
5. PA(12:0/16:0) + Hydrogen Ion + Cytidine triphosphate => Pyrophosphate + CDP-DG(12:0/16:0); enzyme: Phosphatidate cytidylyltransferase (CDS1), Phosphatidate cytidylyltransferase, mitochondrial (TAM41)
6. CDP-DG(12:0/16:0) + Glycerol 3-phosphate => PGP(16:0/16:0) + Hydrogen Ion + Cytidine monophosphate; enzyme: CDP-diacylglycerol--glycerol-3-phosphate 3-phosphatidyltransferase (PGS1)
7. 2-MLCL(12:0/16:0/22:0/0:0) => CL(12:0/16:0/22:0/22:1(11Z)); enzyme: Taz1p (N1NWI7)